One subsystem of unknown_taxon_SEED_model (freiburgermsu/CommScores), a genome-scale metabolic model of an organism or community that the file does not name: 20 reactions and 28 genes.
The model file names no subsystems; reactions are grouped by the subsystem or pathway that their identifiers have in BiGG, VMH, KEGG or MetaCyc, so a group may be only a fragment of its pathway.

reaction | equation | compartment | EC | gene rule | PMID
5 6 7 8 tetrahydrobiopterin NAD plus oxidoreductase | NADH + H+ + Dihydrobiopterin ⇌ NAD + Tetrahydrobiopterin | cytosol | 1.5.1.34, 1.6.99.7 | LA_S10_assembly.RAST.CDS.961 | -
5 6 7 8 tetrahydrobiopterin NADP plus oxidoreductase | NADPH + H+ + Dihydrobiopterin ⇌ NADP + Tetrahydrobiopterin | cytosol | 1.5.1.34 | LA_S10_assembly.RAST.CDS.961 | -
chorismate:L-glutamine aminotransferase | L-Glutamine + Chorismate ⇌ L-Glutamate + ADC | cytosol | 2.6.1.85 | (LA_S10_assembly.RAST.CDS.1552 or LA_S10_assembly.RAST.CDS.1552_mRNA) and (LA_S10_assembly.RAST.CDS.3497 or LA_S10_assembly.RAST.CDS.3497_mRNA) | -
7,8-dihydropteroate:L-glutamate ligase (ADP-forming) | ATP + L-Glutamate + Dihydropteroate → ADP + Phosphate + H+ + Dihydrofolate | cytosol | 6.3.2.12, 6.3.2.17 | LA_S10_assembly.RAST.CDS.2408 and LA_S10_assembly.RAST.CDS.2408 | -
Tetrahydrofolate:L-glutamate gamma-ligase (ADP-forming) | ATP + L-Glutamate + Tetrahydrofolate → ADP + Phosphate + H+ + THF-L-glutamate | cytosol | 6.3.2.17 | LA_S10_assembly.RAST.CDS.2408 | -
4-amino-4-deoxychorismate pyruvate-lyase | ADC → Pyruvate + H+ + ABEE | cytosol | 4.1.3.38 | LA_S10_assembly.RAST.CDS.430 or LA_S10_assembly.RAST.CDS.430_mRNA | -
2 amino 4 hydroxy 6 hydroxymethyl 7 8 dihydropteridine diphosphate 4 aminobenzoate 2 amino 4 hydroxydihydropteridine 6 methenyltransferase | ABEE + 2-Amino-4-hydroxy-6-hydroxymethyl-7-8-dihydropteridinediphosphate → PPi + H+ + Dihydropteroate | cytosol | 2.5.1.15 | (LA_S10_assembly.RAST.CDS.3030 or LA_S10_assembly.RAST.CDS.3030_mRNA) or (LA_S10_assembly.RAST.CDS.1904 or LA_S10_assembly.RAST.CDS.1904_mRNA) | -
2 amino 4 hydroxy 6 hydroxymethyl 7 8 dihydropteridine 4 aminobenzoate 2 amino 4 hydroxydihydropteridine 6 methenyltransferase | ABEE + 6-hydroxymethyl dihydropterin ⇌ H2O + Dihydropteroate | cytosol | 2.5.1.15 | (LA_S10_assembly.RAST.CDS.3030 or LA_S10_assembly.RAST.CDS.3030_mRNA) or (LA_S10_assembly.RAST.CDS.1904 or LA_S10_assembly.RAST.CDS.1904_mRNA) | -
GTP 8 9 hydrolase | H2O + GTP → Formamidopyrimidine nucleoside triphosphate | cytosol | 3.5.4.16 | LA_S10_assembly.RAST.CDS.2294 | -
formamidopyrimidine nucleoside triphosphate amidohydrolase | H2O + Formamidopyrimidine nucleoside triphosphate ⇌ Formate + H+ + 2,5-Diaminopyrimidine nucleoside triphosphate | cytosol | 3.5.4.16 | LA_S10_assembly.RAST.CDS.2294 | -
2 5 Diaminopyrimidine nucleoside triphosphate mutase | 2,5-Diaminopyrimidine nucleoside triphosphate ⇌ 2,5-Diamino-6-(5'-triphosphoryl-3',4'-trihydroxy-2'-oxopentyl)- amino-4-oxopyrimidine | cytosol | 3.5.4.16 | LA_S10_assembly.RAST.CDS.2294 | -
2 Amino 4 hydroxy 6 erythro 1 2 3 trihydroxypropyl dihydropteridine triphosphate hydrolase | 2,5-Diamino-6-(5'-triphosphoryl-3',4'-trihydroxy-2'-oxopentyl)- amino-4-oxopyrimidine → H2O + 7,8-Dihydroneopterin 3'-triphosphate | cytosol | 3.5.4.16 | LA_S10_assembly.RAST.CDS.2294 or LA_S10_assembly.RAST.CDS.813 | -
Dihydroneopterin triphosphate pyrophosphatase | H2O + 7,8-Dihydroneopterin 3'-triphosphate → PPi + 2 H+ + Dihydroneopterin phosphate | cytosol | 3.6.1.-, 3.6.1.67 | LA_S10_assembly.RAST.CDS.1499 or LA_S10_assembly.RAST.CDS.1499_mRNA | -
2 Amino 4 hydroxy 6 erythro 1 2 3 trihydroxypropyl dihydropteridine triphosphate phosphohydrolase alkaline optimum | 3 H2O + 7,8-Dihydroneopterin 3'-triphosphate → 3 Phosphate + 3 H+ + Dihydroneopterin | cytosol | 3.1.3.1 | LA_S10_assembly.RAST.CDS.1135 or LA_S10_assembly.RAST.CDS.1135_mRNA | -
2 amino 4 hydroxy 6 D erythro 1 2 3 trihydroxypropyl 7 8 dihydropteridine glycolaldehyde lyase | Dihydroneopterin ⇌ Glycolaldehyde + 6-hydroxymethyl dihydropterin | cytosol | 4.1.2.25 | LA_S10_assembly.RAST.CDS.3131 or LA_S10_assembly.RAST.CDS.3131_mRNA | -
ATP 2 amino 4 hydroxy 6 hydroxymethyl 7 8 dihydropteridine 6 pyrophosphotransferase | ATP + 6-hydroxymethyl dihydropterin → AMP + H+ + 2-Amino-4-hydroxy-6-hydroxymethyl-7-8-dihydropteridinediphosphate | cytosol | 2.7.6.3 | LA_S10_assembly.RAST.CDS.1904 or LA_S10_assembly.RAST.CDS.1904_mRNA | -
7 8 dihydroneopterin 3 triphosphate acetaldehyde lyase 6 carboxy 5 6 7 8 tetrahydropterin and triphosphate forming | H2O + 7,8-Dihydroneopterin 3'-triphosphate ⇌ H+ + Acetaldehyde + Triphosphate + 2-amino-4-oxo-3,4,5,6,7,8-hexahydropteridine-6-carboxylate | cytosol | 4.1.2.50 | LA_S10_assembly.RAST.CDS.2762 or LA_S10_assembly.RAST.CDS.2762_mRNA | -
6-carboxy-5,6,7,8-tetrahydropterin ammonia-lyase | H+ + 2-amino-4-oxo-3,4,5,6,7,8-hexahydropteridine-6-carboxylate → NH3 + 2-amino-4-oxo-4,7-dihydro-3H-pyrrolo[2,3-d]pyrimidine-5-carboxylate | cytosol | 4.3.99.3 | LA_S10_assembly.RAST.CDS.2761 or LA_S10_assembly.RAST.CDS.2761_mRNA | -
7-carboxy-7-carbaguanine:ammonia ligase (ADP-forming) | ATP + NH3 + 2-amino-4-oxo-4,7-dihydro-3H-pyrrolo[2,3-d]pyrimidine-5-carboxylate → H2O + ADP + Phosphate + H+ + 7-Cyano-7-deazaguanine | cytosol | 6.3.4.20 | LA_S10_assembly.RAST.CDS.1075 or LA_S10_assembly.RAST.CDS.1075_mRNA | -
7 aminomethyl 7 carbaguanine NADP plus oxidoreductase | 2 NADP + Base Q ⇌ 2 NADPH + 3 H+ + 7-Cyano-7-deazaguanine | cytosol | 1.7.1.13 | LA_S10_assembly.RAST.CDS.2742 or LA_S10_assembly.RAST.CDS.2742_mRNA | -

Genes: LA_S10_assembly.RAST.CDS.3030, LA_S10_assembly.RAST.CDS.3030_mRNA, LA_S10_assembly.RAST.CDS.1904, LA_S10_assembly.RAST.CDS.1904_mRNA, LA_S10_assembly.RAST.CDS.3131, LA_S10_assembly.RAST.CDS.3131_mRNA, LA_S10_assembly.RAST.CDS.1499, LA_S10_assembly.RAST.CDS.1499_mRNA, LA_S10_assembly.RAST.CDS.2294, LA_S10_assembly.RAST.CDS.813, LA_S10_assembly.RAST.CDS.1135, LA_S10_assembly.RAST.CDS.1135_mRNA, LA_S10_assembly.RAST.CDS.961, LA_S10_assembly.RAST.CDS.430, LA_S10_assembly.RAST.CDS.430_mRNA, LA_S10_assembly.RAST.CDS.1552, LA_S10_assembly.RAST.CDS.1552_mRNA, LA_S10_assembly.RAST.CDS.3497, LA_S10_assembly.RAST.CDS.3497_mRNA, LA_S10_assembly.RAST.CDS.2408, LA_S10_assembly.RAST.CDS.2742, LA_S10_assembly.RAST.CDS.2742_mRNA, LA_S10_assembly.RAST.CDS.1075, LA_S10_assembly.RAST.CDS.1075_mRNA, LA_S10_assembly.RAST.CDS.2761, LA_S10_assembly.RAST.CDS.2761_mRNA, LA_S10_assembly.RAST.CDS.2762, LA_S10_assembly.RAST.CDS.2762_mRNA

Subsystem: Folate biosynthesis